Monobactam biosynthesis - Buchnera aphidicola Bp (Baizongia pistaciae)
KEGG pathway bab00261
Organism: Buchnera aphidicola Bp (Baizongia pistaciae) (Prokaryotes > Bacteria > Enterobacteria > Buchnera)
Derived from the reference map by orthology, which does not show that the pathway is active here.
Class: Metabolism > Biosynthesis of other secondary metabolites

Monobactams are beta-lactam antibiotics containing a monocyclic beta-lactam nucleus, which is structurally different from penicillin and cephalosporin core structures with another fused ring. This diagram shows biosynthesis of nocardicin A, a naturally occurring monobactam, via the pentapeptide formed by condensation of L-4-hydroxyphenylglycine (L-pHPG), L-arginine and L-serine. Other naturally occurring monobactams are also shown but the biosynthetic pathway is not yet fully characterized. Sulfazecin and other 3-aminomonobactamic acid derivatives are derived from serine or threonine, and tabtoxinine-beta-lactam is a phytotoxin. Aztreonam, a synthetic monobactam originally isolated as SQ 26,180 from Chromobacterium violaceum, is the first clinically used monobactam.

Reactions:
  L-Aspartate => 4-Phospho-L-aspartate. ATP + L-Aspartate <=> ADP + 4-Phospho-L-aspartate (R00480, EC 2.7.2.4). Catalysed by bifunctional aspartokinase / homoserine dehydrogenase 1: thrA (bbp_183).
  Pyruvate + L-Aspartate 4-semialdehyde => (2S,4S)-4-Hydroxy-2,3,4,5-tetrahydrodipicolinate. L-Aspartate 4-semialdehyde + Pyruvate <=> (2S,4S)-4-Hydroxy-2,3,4,5-tetrahydrodipicolinate + H2O (R10147, EC 4.3.3.7). Catalysed by 4-hydroxy-tetrahydrodipicolinate synthase: dapA (bbp_090).
  (2S,4S)-4-Hydroxy-2,3,4,5-tetrahydrodipicolinate => 2,3,4,5-Tetrahydrodipicolinate. 2,3,4,5-Tetrahydrodipicolinate + NAD+ + H2O <=> (2S,4S)-4-Hydroxy-2,3,4,5-tetrahydrodipicolinate + NADH + H+ (R04198, EC 1.17.1.8). Catalysed by 4-hydroxy-tetrahydrodipicolinate reductase: dapB (bbp_136).
  (2S,4S)-4-Hydroxy-2,3,4,5-tetrahydrodipicolinate => 2,3,4,5-Tetrahydrodipicolinate. 2,3,4,5-Tetrahydrodipicolinate + NADP+ + H2O <=> (2S,4S)-4-Hydroxy-2,3,4,5-tetrahydrodipicolinate + NADPH + H+ (R04199, EC 1.17.1.8). Catalysed by 4-hydroxy-tetrahydrodipicolinate reductase: dapB.

Other genes on the map:
  asd (bbp_398): aspartate-semialdehyde dehydrogenase [K00133; EC 1.2.1.11]
